Mada106 (Talon-Jost/SynCom): glucosinolate biosynthesis from tryptophan
Organism: an organism or community that the file does not name
7 reactions and 4 genes.

1. L-Cysteine hydrogen-sulfide-lyase (deaminating; pyruvate-forming), EC 4.4.1.1, 4.2.1.15
   H2O + L-Cysteine => H+ + Pyruvate + NH3 + H2S  (cytosol)
   Genes: gnl_DSMZ_unitig_0_quiver_consensus_1153011_1154315 or gnl_DSMZ_unitig_0_quiver_consensus_1877737_1876727 or gnl_DSMZ_unitig_0_quiver_consensus_2509802_2508678 or gnl_DSMZ_unitig_0_quiver_consensus_958988_957942

2. L-Cystine L-Cysteine-lyase (deaminating), EC 4.4.1.1, 4.2.1.15
   H2O + L-Cystine <=> Pyruvate + NH3 + Thiocysteine  (cytosol)
   Genes: gnl_DSMZ_unitig_0_quiver_consensus_1153011_1154315 or gnl_DSMZ_unitig_0_quiver_consensus_1877737_1876727 or gnl_DSMZ_unitig_0_quiver_consensus_2509802_2508678 or gnl_DSMZ_unitig_0_quiver_consensus_958988_957942

3. Cystathionine L-homocysteine-lyase (deaminating), EC 4.4.1.13, 4.4.1.6, 4.4.1.8
   H2O + Cystathionine => Pyruvate + NH3 + Homocysteine  (cytosol)
   Genes: gnl_DSMZ_unitig_0_quiver_consensus_1153011_1154315 or gnl_DSMZ_unitig_0_quiver_consensus_1877737_1876727 or gnl_DSMZ_unitig_0_quiver_consensus_2509802_2508678 or gnl_DSMZ_unitig_0_quiver_consensus_958988_957942

4. Selenocystathionine L-homocysteine-lyase (deaminating), EC 4.4.1.13, 4.4.1.6, 4.4.1.8
   H2O + Selenocystathionine => Pyruvate + NH3 + Selenohomocysteine  (cytosol)
   Genes: gnl_DSMZ_unitig_0_quiver_consensus_1153011_1154315 or gnl_DSMZ_unitig_0_quiver_consensus_1877737_1876727 or gnl_DSMZ_unitig_0_quiver_consensus_2509802_2508678 or gnl_DSMZ_unitig_0_quiver_consensus_958988_957942

5. S-Alkyl-L-cysteine alkylthiol-lyase (deaminating), EC 4.4.1.13, 4.4.1.6, 4.4.1.8
   H2O + H+ + S-Alkyl-L-cysteine => Pyruvate + NH3 + Alkyl thiol  (cytosol)
   Genes: gnl_DSMZ_unitig_0_quiver_consensus_1153011_1154315 or gnl_DSMZ_unitig_0_quiver_consensus_1877737_1876727 or gnl_DSMZ_unitig_0_quiver_consensus_2509802_2508678 or gnl_DSMZ_unitig_0_quiver_consensus_958988_957942

6. RS-CH2-CH(NH3+)COO- thiol-lyase (deaminating), EC 4.4.1.13, 4.4.1.6, 4.4.1.8
   H2O + H+ + S-Aryl-L-cysteine => Pyruvate + NH3 + RSH  (cytosol)
   Genes: gnl_DSMZ_unitig_0_quiver_consensus_1153011_1154315 or gnl_DSMZ_unitig_0_quiver_consensus_1877737_1876727 or gnl_DSMZ_unitig_0_quiver_consensus_2509802_2508678 or gnl_DSMZ_unitig_0_quiver_consensus_958988_957942

7. L-cystathionine L-homocysteine-lyase (deaminating; pyruvate-forming), EC 4.4.1.13, 4.4.1.6, 4.4.1.8
   H2O + (2R)-2-azaniumyl-4-{[(2R)-2-azaniumyl-2-carboxylatoethyl]sulfanyl}butanoate => Pyruvate + NH3 + Homocysteine  (cytosol)
   Genes: gnl_DSMZ_unitig_0_quiver_consensus_1153011_1154315 or gnl_DSMZ_unitig_0_quiver_consensus_1877737_1876727 or gnl_DSMZ_unitig_0_quiver_consensus_2509802_2508678 or gnl_DSMZ_unitig_0_quiver_consensus_958988_957942